Metabolic pathways - Listeria monocytogenes J1-220 (serotype 4b) (part 2 of 6)
KEGG pathway lmoz01100
Organism: Listeria monocytogenes J1-220 (serotype 4b) (Prokaryotes > Bacteria > Bacilli > Listeria)
The steps and any description are KEGG's general ones. This genome's genes are matched to them by orthology.
Only part of this genome's gene assignments is listed here.

## Lysine biosynthesis, acetyl-DAP pathway, aspartate => lysine (module M00525, complete in this genome)
2. 4-Phospho-L-aspartate <=> L-Aspartate 4-semialdehyde. L-Aspartate 4-semialdehyde + Orthophosphate + NADP+ <=> 4-Phospho-L-aspartate + NADPH + H+ (R02291, EC 1.2.1.11). Catalysed by aspartate-semialdehyde dehydrogenase: LM1816_06055.
3. L-Aspartate 4-semialdehyde <=> (2S,4S)-4-Hydroxy-2,3,4,5-tetrahydrodipicolinate. L-Aspartate 4-semialdehyde + Pyruvate <=> (2S,4S)-4-Hydroxy-2,3,4,5-tetrahydrodipicolinate + H2O (R10147, EC 4.3.3.7). Catalysed by 4-hydroxy-tetrahydrodipicolinate synthase: dapA (LM1816_17705).
4. (2S,4S)-4-Hydroxy-2,3,4,5-tetrahydrodipicolinate <=> 2,3,4,5-Tetrahydrodipicolinate. 2,3,4,5-Tetrahydrodipicolinate + NAD+ + H2O <=> (2S,4S)-4-Hydroxy-2,3,4,5-tetrahydrodipicolinate + NADH + H+ (R04198, EC 1.17.1.8). Catalysed by 4-hydroxy-tetrahydrodipicolinate reductase: LM1816_11757. Alternatively: 2,3,4,5-Tetrahydrodipicolinate + NADP+ + H2O <=> (2S,4S)-4-Hydroxy-2,3,4,5-tetrahydrodipicolinate + NADPH + H+ (R04199, EC 1.17.1.8). Catalysed by 4-hydroxy-tetrahydrodipicolinate reductase: LM1816_11757.
5. 2,3,4,5-Tetrahydrodipicolinate <=> N-Acetyl-L-2-amino-6-oxopimelate. 2,3,4,5-Tetrahydrodipicolinate + Acetyl-CoA + H2O <=> N-Acetyl-L-2-amino-6-oxopimelate + CoA (R04364, EC 2.3.1.89). Catalysed by tetrahydrodipicolinate N-acetyltransferase: dapD (LM1816_14552).
6. N-Acetyl-L-2-amino-6-oxopimelate <=> N6-Acetyl-LL-2,6-diaminoheptanedioate. N6-Acetyl-LL-2,6-diaminoheptanedioate + 2-Oxoglutarate <=> N-Acetyl-L-2-amino-6-oxopimelate + L-Glutamate (R04467, EC 2.6.1.-). Catalysed by aminotransferase: LM1816_14527.
7. N6-Acetyl-LL-2,6-diaminoheptanedioate <=> LL-2,6-Diaminoheptanedioate. N6-Acetyl-LL-2,6-diaminoheptanedioate + H2O <=> Acetate + LL-2,6-Diaminoheptanedioate (R02733, EC 3.5.1.47). Catalysed by N-acetyldiaminopimelate deacetylase: LM1816_14557.
8. LL-2,6-Diaminoheptanedioate <=> meso-2,6-Diaminoheptanedioate (R02735, EC 5.1.1.7). Catalysed by diaminopimelate epimerase: LM1816_12342.
9. meso-2,6-Diaminoheptanedioate <=> L-Lysine. meso-2,6-Diaminoheptanedioate <=> L-Lysine + CO2 (R00451, EC 4.1.1.20). Catalysed by diaminopimelate decarboxylase: lysA (LM1816_12007).

## Methionine biosynthesis, aspartate => homoserine => methionine (module M00017, complete in this genome)
1. L-Aspartate <=> 4-Phospho-L-aspartate. Reaction R00480 (dapG, LM1816_08628, LM1816_17025), as in step 1 of module M00525.
2. 4-Phospho-L-aspartate <=> L-Aspartate 4-semialdehyde. Reaction R02291 (LM1816_06055), as in step 2 of module M00525.
3. L-Aspartate 4-semialdehyde <=> L-Homoserine. L-Homoserine + NAD+ <=> L-Aspartate 4-semialdehyde + NADH + H+ (R01773, EC 1.1.1.3). Catalysed by homoserine dehydrogenase: LM1816_15882. Alternatively: L-Homoserine + NADP+ <=> L-Aspartate 4-semialdehyde + NADPH + H+ (R01775, EC 1.1.1.3). Catalysed by homoserine dehydrogenase: LM1816_15882.
4. L-Homoserine <=> O-Succinyl-L-homoserine. Succinyl-CoA + L-Homoserine <=> CoA + O-Succinyl-L-homoserine (R01777, EC 2.3.1.46). Catalysed by homoserine O-acetyltransferase/O-succinyltransferase: metX (LM1816_10032).
5. O-Succinyl-L-homoserine <=> L-Cystathionine. O-Succinyl-L-homoserine + L-Cysteine <=> L-Cystathionine + Succinate (R03260, EC 2.5.1.48). Catalysed by cystathionine gamma-synthase: LM1816_09797.
6. From the product of step 3: L-Homoserine <=> O-Phospho-L-homoserine. ATP + L-Homoserine <=> ADP + O-Phospho-L-homoserine (R01771, EC 2.7.1.39). Catalysed by homoserine kinase: LM1816_15872.
7. O-Phospho-L-homoserine <=> L-Cystathionine. Reaction R13363.
8. L-Cystathionine <=> L-Homocysteine. L-Cystathionine + H2O <=> L-Homocysteine + Ammonia + Pyruvate (R01286, EC 4.4.1.13). Catalysed by cysteine-S-conjugate beta-lyase: metC (LM1816_09792); cysteine-S-conjugate beta-lyase: LM1816_05678.
9. L-Homocysteine <=> L-Methionine. 5-Methyltetrahydrofolate + L-Homocysteine <=> Tetrahydrofolate + L-Methionine (R00946, EC 2.1.1.13). Catalysed by methionine synthase / methylenetetrahydrofolate reductase (NADH): LM1816_09787. Alternatively: 5-Methyltetrahydropteroyltri-L-glutamate + L-Homocysteine <=> Tetrahydropteroyltri-L-glutamate + L-Methionine (R04405, EC 2.1.1.14). Catalysed by 5-methyltetrahydropteroyltriglutamate--homocysteine methyltransferase: metE (LM1816_09802).

## Menaquinone biosynthesis, chorismate (+ polyprenyl-PP) => menaquinol (module M00116, complete in this genome)
1. Chorismate <=> Isochorismate (R01717, EC 5.4.4.2). Catalysed by menaquinone-specific isochorismate synthase: LM1816_09777.
2. Isochorismate <=> 2-Succinyl-5-enolpyruvyl-6-hydroxy-3-cyclohexene-1-carboxylate. Isochorismate + 2-Oxoglutarate <=> 2-Succinyl-5-enolpyruvyl-6-hydroxy-3-cyclohexene-1-carboxylate + CO2 (R08165, EC 2.2.1.9). Catalysed by 2-succinyl-5-enolpyruvyl-6-hydroxy-3-cyclohexene-1-carboxylate synthase: menD (LM1816_09772).
3. 2-Succinyl-5-enolpyruvyl-6-hydroxy-3-cyclohexene-1-carboxylate <=> (1R,6R)-6-Hydroxy-2-succinylcyclohexa-2,4-diene-1-carboxylate. 2-Succinyl-5-enolpyruvyl-6-hydroxy-3-cyclohexene-1-carboxylate <=> (1R,6R)-6-Hydroxy-2-succinylcyclohexa-2,4-diene-1-carboxylate + Pyruvate (R08166, EC 4.2.99.20). Catalysed by 2-succinyl-6-hydroxy-2,4-cyclohexadiene-1-carboxylate synthase: menH (LM1816_09767).
4. (1R,6R)-6-Hydroxy-2-succinylcyclohexa-2,4-diene-1-carboxylate <=> 2-Succinylbenzoate. 2-Succinylbenzoate + H2O <=> (1R,6R)-6-Hydroxy-2-succinylcyclohexa-2,4-diene-1-carboxylate (R04031, EC 4.2.1.113). Catalysed by o-succinylbenzoate synthase: menC (LM1816_16970).
5. 2-Succinylbenzoate <=> 2-Succinylbenzoyl-CoA. ATP + 2-Succinylbenzoate + CoA <=> AMP + Diphosphate + 2-Succinylbenzoyl-CoA (R04030, EC 6.2.1.26). Catalysed by o-succinylbenzoate---CoA ligase: menE (LM1816_09757).
6. 2-Succinylbenzoyl-CoA <=> 1,4-Dihydroxy-2-naphthoyl-CoA. 2-Succinylbenzoyl-CoA <=> 1,4-Dihydroxy-2-naphthoyl-CoA + H2O (R07263, EC 4.1.3.36). Catalysed by naphthoate synthase: menB (LM1816_09762).
7. 1,4-Dihydroxy-2-naphthoyl-CoA <=> 1,4-Dihydroxy-2-naphthoate. 1,4-Dihydroxy-2-naphthoyl-CoA + H2O <=> 1,4-Dihydroxy-2-naphthoate + CoA (R07262, EC 3.1.2.28). Catalysed by 1,4-dihydroxy-2-naphthoyl-CoA hydrolase: LM1816_13740.
8. 1,4-Dihydroxy-2-naphthoate + all-trans-Polyprenyl diphosphate <=> Demethylmenaquinol. all-trans-Polyprenyl diphosphate + 1,4-Dihydroxy-2-naphthoate <=> Demethylmenaquinol + Diphosphate + CO2 (R10757, EC 2.5.1.74). Catalysed by 1,4-dihydroxy-2-naphthoate polyprenyltransferase: LM1816_09782.
9. Demethylmenaquinol <=> Menaquinol. Demethylmenaquinol + S-Adenosyl-L-methionine <=> Menaquinol + S-Adenosyl-L-homocysteine (R09736, EC 2.1.1.163). Catalysed by demethylmenaquinone methyltransferase / 2-methoxy-6-polyprenyl-1,4-benzoquinol methylase: menG (LM1816_11882).

## C5 isoprenoid biosynthesis, non-mevalonate pathway (module M00096, complete in this genome)
1. D-Glyceraldehyde 3-phosphate + Pyruvate <=> 1-Deoxy-D-xylulose 5-phosphate. Pyruvate + D-Glyceraldehyde 3-phosphate <=> 1-Deoxy-D-xylulose 5-phosphate + CO2 (R05636, EC 2.2.1.7). Catalysed by 1-deoxy-D-xylulose-5-phosphate synthase: dxs (LM1816_15512).
2. 1-Deoxy-D-xylulose 5-phosphate <=> 2-C-Methyl-D-erythritol 4-phosphate. 2-C-Methyl-D-erythritol 4-phosphate + NADP+ <=> 1-Deoxy-D-xylulose 5-phosphate + NADPH + H+ (R05688, EC 1.1.1.267). Catalysed by 1-deoxy-D-xylulose-5-phosphate reductoisomerase: LM1816_17800.
3. 2-C-Methyl-D-erythritol 4-phosphate <=> 4-(Cytidine 5'-diphospho)-2-C-methyl-D-erythritol. 2-C-Methyl-D-erythritol 4-phosphate + CTP <=> 4-(Cytidine 5'-diphospho)-2-C-methyl-D-erythritol + Diphosphate (R05633, EC 2.7.7.60). Catalysed by 2-C-methyl-D-erythritol 4-phosphate cytidylyltransferase: ispD (LM1816_08855).
4. 4-(Cytidine 5'-diphospho)-2-C-methyl-D-erythritol <=> 2-Phospho-4-(cytidine 5'-diphospho)-2-C-methyl-D-erythritol. 4-(Cytidine 5'-diphospho)-2-C-methyl-D-erythritol + ATP <=> 2-Phospho-4-(cytidine 5'-diphospho)-2-C-methyl-D-erythritol + ADP (R05634, EC 2.7.1.148). Catalysed by 4-diphosphocytidyl-2-C-methyl-D-erythritol kinase: LM1816_04577.
5. 2-Phospho-4-(cytidine 5'-diphospho)-2-C-methyl-D-erythritol <=> 2-C-Methyl-D-erythritol 2,4-cyclodiphosphate. 2-Phospho-4-(cytidine 5'-diphospho)-2-C-methyl-D-erythritol <=> 2-C-Methyl-D-erythritol 2,4-cyclodiphosphate + CMP (R05637, EC 4.6.1.12). Catalysed by 2-C-methyl-D-erythritol 2,4-cyclodiphosphate synthase: LM1816_08860.
6. 2-C-Methyl-D-erythritol 2,4-cyclodiphosphate <=> 1-Hydroxy-2-methyl-2-butenyl 4-diphosphate. 2-C-Methyl-D-erythritol 2,4-cyclodiphosphate + 2 Reduced ferredoxin <=> 1-Hydroxy-2-methyl-2-butenyl 4-diphosphate + H2O + 2 Oxidized ferredoxin (R08689, EC 1.17.7.1). Catalysed by (E)-4-hydroxy-3-methylbut-2-enyl-diphosphate synthase: ispG (LM1816_06075). Alternatively: 1-Hydroxy-2-methyl-2-butenyl 4-diphosphate + H2O + Oxidized flavodoxin <=> 2-C-Methyl-D-erythritol 2,4-cyclodiphosphate + Reduced flavodoxin (R10859, EC 1.17.7.3). Catalysed by (E)-4-hydroxy-3-methylbut-2-enyl-diphosphate synthase: ispG.
7. 1-Hydroxy-2-methyl-2-butenyl 4-diphosphate <=> Isopentenyl diphosphate. 1-Hydroxy-2-methyl-2-butenyl 4-diphosphate + 2 Reduced ferredoxin + 2 H+ <=> Isopentenyl diphosphate + 2 Oxidized ferredoxin + H2O (R05884, EC 1.17.7.4). Catalysed by 4-hydroxy-3-methylbut-2-en-1-yl diphosphate reductase: LM1816_17695.
8. Isopentenyl diphosphate <=> Dimethylallyl diphosphate (R01123, EC 5.3.3.2). Catalysed by isopentenyl-diphosphate Delta-isomerase: fni (LM1816_04738).

## Heme biosynthesis, bacteria, glutamyl-tRNA => coproporphyrin III => heme (module M00926, complete in this genome)
1. L-Glutamyl-tRNA(Glu) <=> (S)-4-Amino-5-oxopentanoate. L-Glutamyl-tRNA(Glu) + NADPH + H+ <=> (S)-4-Amino-5-oxopentanoate + tRNA(Glu) + NADP+ (R04109, EC 1.2.1.70). Catalysed by glutamyl-tRNA reductase: LM1816_06710.
2. (S)-4-Amino-5-oxopentanoate <=> 5-Aminolevulinate. 5-Aminolevulinate <=> (S)-4-Amino-5-oxopentanoate (R02272, EC 5.4.3.8). Catalysed by glutamate-1-semialdehyde 2,1-aminomutase: hemL (LM1816_06690), LM1816_07002.
3. 5-Aminolevulinate <=> Porphobilinogen. 2 5-Aminolevulinate <=> Porphobilinogen + 2 H2O (R00036, EC 4.2.1.24). Catalysed by porphobilinogen synthase: hemB (LM1816_06695).
4. Porphobilinogen <=> Hydroxymethylbilane. 4 Porphobilinogen + H2O <=> Hydroxymethylbilane + 4 Ammonia (R00084, EC 2.5.1.61). Catalysed by hydroxymethylbilane synthase: hemC (LM1816_06705).
5. Hydroxymethylbilane <=> Uroporphyrinogen III. Hydroxymethylbilane <=> Uroporphyrinogen III + H2O (R03165, EC 4.2.1.75). Catalysed by uroporphyrinogen-III synthase: LM1816_06700; uroporphyrinogen III methyltransferase / synthase: cobA.
6. Uroporphyrinogen III <=> Coproporphyrinogen III. Uroporphyrinogen III <=> Coproporphyrinogen III + 4 CO2 (R03197, EC 4.1.1.37). Catalysed by uroporphyrinogen decarboxylase: hemE (LM1816_10257).
7. Coproporphyrinogen III <=> Coproporphyrin III. Coproporphyrinogen III + 3 Oxygen <=> Coproporphyrin III + 3 Hydrogen peroxide (R04178, EC 1.3.3.15). Catalysed by protoporphyrinogen/coproporphyrinogen III oxidase: LM1816_06845.
8. Coproporphyrin III <=> Fe-coproporphyrin III. Fe-coproporphyrin III + 2 H+ <=> Coproporphyrin III + Fe2+ (R11329, EC 4.99.1.9). Catalysed by protoporphyrin/coproporphyrin ferrochelatase: hemH (LM1816_10252).
9. Fe-coproporphyrin III <=> Heme. Fe-coproporphyrin III + 2 Hydrogen peroxide <=> Heme + 2 CO2 + 4 H2O (R11522, EC 1.3.98.5). Catalysed by hydrogen peroxide-dependent heme synthase: LM1816_07648.

## Deoxyribonucleotide biosynthesis, ADP/GDP/CDP/UDP => dATP/dGTP/dCTP/dUTP (module M00053, complete in this genome)
1. ADP <=> dADP. dADP + Thioredoxin disulfide + H2O <=> Thioredoxin + ADP (R02017, EC 1.17.4.1). Catalysed by ribonucleoside-diphosphate reductase alpha chain: LM1816_07893; ribonucleoside-diphosphate reductase beta chain: LM1816_07888.
2. dADP <=> dATP. ATP + dADP <=> ADP + dATP (R01137, EC 2.7.4.6). Catalysed by nucleoside-diphosphate kinase: LM1816_11872.
3. New starting compound: GDP <=> dGDP. dGDP + Thioredoxin disulfide + H2O <=> GDP + Thioredoxin (R02019, EC 1.17.4.1). Catalysed by ribonucleoside-diphosphate reductase alpha chain: LM1816_07893; ribonucleoside-diphosphate reductase beta chain: LM1816_07888.
4. dGDP <=> dGTP. ATP + dGDP <=> ADP + dGTP (R01857, EC 2.7.4.6). Catalysed by nucleoside-diphosphate kinase: LM1816_11872.
5. New starting compound: CDP <=> dCDP. dCDP + Thioredoxin disulfide + H2O <=> Thioredoxin + CDP (R02024, EC 1.17.4.1). Catalysed by ribonucleoside-diphosphate reductase alpha chain: LM1816_07893; ribonucleoside-diphosphate reductase beta chain: LM1816_07888.
6. dCDP <=> dCTP. ATP + dCDP <=> ADP + dCTP (R02326, EC 2.7.4.6). Catalysed by nucleoside-diphosphate kinase: LM1816_11872.
7. New starting compound: UDP <=> dUDP. dUDP + Thioredoxin disulfide + H2O <=> Thioredoxin + UDP (R02018, EC 1.17.4.1). Catalysed by ribonucleoside-diphosphate reductase alpha chain: LM1816_07893; ribonucleoside-diphosphate reductase beta chain: LM1816_07888.
8. dUDP <=> dUTP. ATP + dUDP <=> ADP + dUTP (R02331, EC 2.7.4.6). Catalysed by nucleoside-diphosphate kinase: LM1816_11872.

## Shikimate pathway, phosphoenolpyruvate + erythrose-4P => chorismate (module M00022, complete in this genome)
1. Phosphoenolpyruvate + D-Erythrose 4-phosphate <=> 2-Dehydro-3-deoxy-D-arabino-heptonate 7-phosphate. Phosphoenolpyruvate + D-Erythrose 4-phosphate + H2O <=> 2-Dehydro-3-deoxy-D-arabino-heptonate 7-phosphate + Orthophosphate (R01826, EC 2.5.1.54). Catalysed by 3-deoxy-7-phosphoheptulonate synthase / chorismate mutase: aroF (LM1816_17635).
2. 2-Dehydro-3-deoxy-D-arabino-heptonate 7-phosphate <=> 3-Dehydroquinate. 2-Dehydro-3-deoxy-D-arabino-heptonate 7-phosphate <=> 3-Dehydroquinate + Orthophosphate (R03083, EC 4.2.3.4). Catalysed by 3-dehydroquinate synthase: LM1816_11862.
3. 3-Dehydroquinate <=> 3-Dehydroshikimate. 3-Dehydroquinate <=> 3-Dehydroshikimate + H2O (R03084, EC 4.2.1.10). Catalysed by 3-dehydroquinate dehydratase I: LM1816_10727.
4. 3-Dehydroshikimate <=> Shikimate. Shikimate + NADP+ <=> 3-Dehydroshikimate + NADPH + H+ (R02413, EC 1.1.1.25). Catalysed by shikimate dehydrogenase: aroE (LM1816_17675).
5. Shikimate <=> Shikimate 3-phosphate. ATP + Shikimate <=> ADP + Shikimate 3-phosphate (R02412, EC 2.7.1.71). Catalysed by shikimate kinase: LM1816_07337.
6. Shikimate 3-phosphate <=> 5-O-(1-Carboxyvinyl)-3-phosphoshikimate. Phosphoenolpyruvate + Shikimate 3-phosphate <=> Orthophosphate + 5-O-(1-Carboxyvinyl)-3-phosphoshikimate (R03460, EC 2.5.1.19). Catalysed by 3-phosphoshikimate 1-carboxyvinyltransferase: aroA (LM1816_11842).
7. 5-O-(1-Carboxyvinyl)-3-phosphoshikimate <=> Chorismate. 5-O-(1-Carboxyvinyl)-3-phosphoshikimate <=> Chorismate + Orthophosphate (R01714, EC 4.2.3.5). Catalysed by chorismate synthase: aroC (LM1816_11867).

## Citrate cycle, first carbon oxidation, oxaloacetate => 2-oxoglutarate (module M00010, complete in this genome)
1. Oxaloacetate + Acetyl-CoA <=> Citrate. Citrate + CoA <=> Acetyl-CoA + H2O + Oxaloacetate (R00351, EC 2.3.3.1, 2.3.3.5). Catalysed by citrate synthase: citZ (LM1816_12662).
2. Citrate <=> Isocitrate. Citrate <=> cis-Aconitate + H2O (R01325, EC 4.2.1.3). Catalysed by aconitate hydratase: acnA (LM1816_09577). Then: Isocitrate <=> cis-Aconitate + H2O (R01900, EC 4.2.1.3). Catalysed by aconitate hydratase: acnA. Alternatively: Citrate <=> Isocitrate (R01324, EC 4.2.1.3). Catalysed by aconitate hydratase: acnA.
3. Isocitrate <=> 2-Oxoglutarate. Isocitrate + NADP+ <=> Oxalosuccinate + NADPH + H+ (R01899, EC 1.1.1.42). Catalysed by isocitrate dehydrogenase: LM1816_12657. Then: Oxalosuccinate <=> 2-Oxoglutarate + CO2 (R00268, EC 1.1.1.42). Catalysed by isocitrate dehydrogenase: LM1816_12657. Alternatively: Isocitrate + NADP+ <=> 2-Oxoglutarate + CO2 + NADPH + H+ (R00267, EC 1.1.1.42). Catalysed by isocitrate dehydrogenase: LM1816_12657.

## UDP-MurNAc biosynthesis, Fru-6P => UDP-MurNAc (module M00995, complete in this genome)
1. D-Fructose 6-phosphate <=> D-Glucosamine 6-phosphate. L-Glutamine + D-Fructose 6-phosphate <=> L-Glutamate + D-Glucosamine 6-phosphate (R00768, EC 2.6.1.16). Catalysed by glutamine---fructose-6-phosphate transaminase (isomerizing): glmS (LM1816_00595).
2. D-Glucosamine 6-phosphate <=> alpha-D-Glucosamine 1-phosphate. alpha-D-Glucosamine 1-phosphate <=> D-Glucosamine 6-phosphate (R02060, EC 5.4.2.10). Catalysed by phosphoglucosamine mutase: LM1816_07688.
3. alpha-D-Glucosamine 1-phosphate <=> N-Acetyl-alpha-D-glucosamine 1-phosphate. Acetyl-CoA + alpha-D-Glucosamine 1-phosphate <=> CoA + N-Acetyl-alpha-D-glucosamine 1-phosphate (R05332, EC 2.3.1.157). Catalysed by bifunctional UDP-N-acetylglucosamine pyrophosphorylase / glucosamine-1-phosphate N-acetyltransferase: glmU (LM1816_04627).
4. N-Acetyl-alpha-D-glucosamine 1-phosphate <=> UDP-N-acetyl-alpha-D-glucosamine. UTP + N-Acetyl-alpha-D-glucosamine 1-phosphate <=> Diphosphate + UDP-N-acetyl-alpha-D-glucosamine (R00416, EC 2.7.7.23). Catalysed by bifunctional UDP-N-acetylglucosamine pyrophosphorylase / glucosamine-1-phosphate N-acetyltransferase: glmU.
5. UDP-N-acetyl-alpha-D-glucosamine <=> UDP-N-acetyl-3-(1-carboxyvinyl)-D-glucosamine. Phosphoenolpyruvate + UDP-N-acetyl-alpha-D-glucosamine <=> UDP-N-acetyl-3-(1-carboxyvinyl)-D-glucosamine + Orthophosphate (R00660, EC 2.5.1.7). Catalysed by UDP-N-acetylglucosamine 1-carboxyvinyltransferase: murA (LM1816_15772), LM1816_16950.
6. UDP-N-acetyl-3-(1-carboxyvinyl)-D-glucosamine <=> UDP-N-acetylmuramate. UDP-N-acetylmuramate + NAD+ <=> UDP-N-acetyl-3-(1-carboxyvinyl)-D-glucosamine + NADH + H+ (R03191, EC 1.3.1.98). Catalysed by UDP-N-acetylmuramate dehydrogenase: murB (LM1816_17725). Alternatively: UDP-N-acetylmuramate + NADP+ <=> UDP-N-acetyl-3-(1-carboxyvinyl)-D-glucosamine + NADPH + H+ (R03192, EC 1.3.1.98). Catalysed by UDP-N-acetylmuramate dehydrogenase: murB.

## Tryptophan biosynthesis, chorismate => tryptophan (module M00023, complete in this genome)
1. Chorismate <=> Anthranilate. Chorismate + Ammonia <=> Anthranilate + Pyruvate + H2O (R00985, EC 4.1.3.27). Catalysed by anthranilate synthase component I: trpE (LM1816_09527); anthranilate synthase component II: LM1816_09522. Alternatively: Chorismate + L-Glutamine <=> Anthranilate + Pyruvate + L-Glutamate (R00986, EC 4.1.3.27). Catalysed by anthranilate synthase component I: trpE; anthranilate synthase component II: LM1816_09522.
2. Anthranilate <=> N-(5-Phospho-D-ribosyl)anthranilate. N-(5-Phospho-D-ribosyl)anthranilate + Diphosphate <=> Anthranilate + 5-Phospho-alpha-D-ribose 1-diphosphate (R01073, EC 2.4.2.18). Catalysed by anthranilate phosphoribosyltransferase: trpD (LM1816_09517).
3. N-(5-Phospho-D-ribosyl)anthranilate <=> 1-(2-Carboxyphenylamino)-1-deoxy-D-ribulose 5-phosphate (R03509, EC 5.3.1.24). Catalysed by phosphoribosylanthranilate isomerase: LM1816_09507.
4. 1-(2-Carboxyphenylamino)-1-deoxy-D-ribulose 5-phosphate <=> Indoleglycerol phosphate. 1-(2-Carboxyphenylamino)-1-deoxy-D-ribulose 5-phosphate <=> Indoleglycerol phosphate + CO2 + H2O (R03508, EC 4.1.1.48). Catalysed by indole-3-glycerol phosphate synthase: trpC (LM1816_09512).
5. Indoleglycerol phosphate <=> L-Tryptophan. L-Serine + Indoleglycerol phosphate <=> L-Tryptophan + D-Glyceraldehyde 3-phosphate + H2O (R02722, EC 4.2.1.20). Catalysed by tryptophan synthase alpha chain: LM1816_09497; tryptophan synthase beta chain: trpB (LM1816_09502).

## Pyrimidine deoxyribonucleotide biosynthesis, UDP => dTTP (module M00938, complete in this genome)
1. UDP <=> dUDP. Reaction R02018 (LM1816_07893, LM1816_07888), as in step 7 of module M00053.
2. dUDP <=> dUTP. Reaction R02331 (LM1816_11872), as in step 8 of module M00053.
3. dUTP <=> dUMP. dUTP + H2O <=> dUMP + Diphosphate (R02100, EC 3.6.1.23). Catalysed by dUTP diphosphatase: LM1816_17575.
4. dUMP <=> dTMP. dUMP + 5,10-Methylenetetrahydrofolate <=> Dihydrofolate + dTMP (R02101, EC 2.1.1.45). Catalysed by thymidylate synthase: LM1816_11572.
5. dTMP <=> dTDP. ATP + dTMP <=> ADP + dTDP (R02094, EC 2.7.4.9). Catalysed by dTMP kinase: LM1816_02507.
6. dTDP <=> dTTP. ATP + dTDP <=> ADP + dTTP (R02093, EC 2.7.4.6). Catalysed by nucleoside-diphosphate kinase: LM1816_11872.

## Ornithine biosynthesis, glutamate => ornithine (module M00028, complete in this genome)
1. L-Glutamate <=> N-Acetyl-L-glutamate. Acetyl-CoA + L-Glutamate <=> CoA + N-Acetyl-L-glutamate (R00259, EC 2.3.1.1). Catalysed by glutamate N-acetyltransferase / amino-acid N-acetyltransferase: argJ (LM1816_17640).
2. N-Acetyl-L-glutamate <=> N-Acetyl-L-glutamate 5-phosphate. ATP + N-Acetyl-L-glutamate <=> ADP + N-Acetyl-L-glutamate 5-phosphate (R02649, EC 2.7.2.8). Catalysed by acetylglutamate kinase: argB (LM1816_19015).
3. N-Acetyl-L-glutamate 5-phosphate <=> N-Acetyl-L-glutamate 5-semialdehyde. N-Acetyl-L-glutamate 5-semialdehyde + Orthophosphate + NADP+ <=> N-Acetyl-L-glutamate 5-phosphate + NADPH + H+ (R03443, EC 1.2.1.38). Catalysed by N-acetyl-gamma-glutamyl-phosphate reductase: LM1816_09307.
4. N-Acetyl-L-glutamate 5-semialdehyde <=> N-Acetylornithine. N-Acetylornithine + 2-Oxoglutarate <=> N-Acetyl-L-glutamate 5-semialdehyde + L-Glutamate (R02283, EC 2.6.1.11). Catalysed by acetylornithine/N-succinyldiaminopimelate aminotransferase: LM1816_17645.
5. N-Acetylornithine <=> L-Ornithine. N-Acetylornithine + L-Glutamate <=> L-Ornithine + N-Acetyl-L-glutamate (R02282, EC 2.3.1.35). Catalysed by glutamate N-acetyltransferase / amino-acid N-acetyltransferase: argJ.

## Guanine ribonucleotide biosynthesis, IMP => GDP,GTP (module M00050, complete in this genome)
1. IMP <=> Xanthosine 5'-phosphate. IMP + NAD+ + H2O <=> Xanthosine 5'-phosphate + NADH + H+ (R01130, EC 1.1.1.205). Catalysed by IMP dehydrogenase: guaB (LM1816_02887), LM1816_16685.
2. Xanthosine 5'-phosphate <=> GMP. ATP + Xanthosine 5'-phosphate + Ammonia <=> AMP + Diphosphate + GMP (R01230, EC 6.3.5.2). Catalysed by GMP synthase (glutamine-hydrolysing): guaA (LM1816_14272). Alternatively: ATP + Xanthosine 5'-phosphate + L-Glutamine + H2O <=> AMP + Diphosphate + GMP + L-Glutamate (R01231, EC 6.3.5.2). Catalysed by GMP synthase (glutamine-hydrolysing): guaA.
3. GMP <=> GDP. ATP + GMP <=> ADP + GDP (R00332, EC 2.7.4.8). Catalysed by guanylate kinase: LM1816_11322.
4. GDP <=> GTP. ATP + GDP <=> ADP + GTP (R00330, EC 2.7.4.6). Catalysed by nucleoside-diphosphate kinase: LM1816_11872.

## Pyrimidine ribonucleotide biosynthesis, UMP => UDP/UTP,CDP/CTP (module M00052, complete in this genome)
1. UMP <=> UDP. ATP + UMP <=> ADP + UDP (R00158, EC 2.7.4.22). Catalysed by uridylate kinase: LM1816_15222.
2. UDP <=> UTP. ATP + UDP <=> ADP + UTP (R00156, EC 2.7.4.6). Catalysed by nucleoside-diphosphate kinase: LM1816_11872.
3. UTP <=> CTP. ATP + UTP + Ammonia <=> ADP + Orthophosphate + CTP (R00571, EC 6.3.4.2). Catalysed by CTP synthase: LM1816_15942. Alternatively: ATP + UTP + L-Glutamine + H2O <=> ADP + Orthophosphate + CTP + L-Glutamate (R00573, EC 6.3.4.2). Catalysed by CTP synthase: LM1816_15942.
4. CTP <=> CDP. ATP + CDP <=> ADP + CTP (R00570, EC 2.7.4.6). Catalysed by nucleoside-diphosphate kinase: LM1816_11872.

## NAD biosynthesis, aspartate => quinolinate => NAD (module M00115, complete in this genome)
1. L-Aspartate <=> Iminoaspartate. L-Aspartate + Oxygen <=> Iminoaspartate + Hydrogen peroxide (R00481, EC 1.4.3.16). Catalysed by L-aspartate oxidase: nadB (LM1816_17415).
2. Iminoaspartate <=> Quinolinate. Quinolinate + 2 H2O + Orthophosphate <=> Iminoaspartate + Glycerone phosphate (R04292, EC 2.5.1.72). Catalysed by quinolinate synthase: nadA (LM1816_12382).
3. Quinolinate <=> Nicotinate D-ribonucleotide. Nicotinate D-ribonucleotide + Diphosphate + CO2 <=> Quinolinate + 5-Phospho-alpha-D-ribose 1-diphosphate (R03348, EC 2.4.2.19). Catalysed by nicotinate-nucleotide pyrophosphorylase (carboxylating): nadC (LM1816_12377).
4. Nicotinate D-ribonucleotide <=> Deamino-NAD+. ATP + Nicotinate D-ribonucleotide <=> Diphosphate + Deamino-NAD+ (R03005, EC 2.7.7.18). Catalysed by nicotinate-nucleotide adenylyltransferase: LM1816_06330.
5. Deamino-NAD+ <=> NAD+. ATP + Deamino-NAD+ + Ammonia <=> AMP + Diphosphate + NAD+ (R00189, EC 6.3.1.5). Catalysed by NAD+ synthase: nadE (LM1816_14257).

## Pantothenate biosynthesis, valine/L-aspartate => pantothenate (module M00119, complete in this genome)
1. L-Valine <=> 3-Methyl-2-oxobutanoic acid. Reaction R01214 (LM1816_14372), as in step 5 of module M00019.
2. 3-Methyl-2-oxobutanoic acid <=> 2-Dehydropantoate. 5,10-Methylenetetrahydrofolate + 3-Methyl-2-oxobutanoic acid + H2O <=> Tetrahydrofolate + 2-Dehydropantoate (R01226, EC 2.1.2.11). Catalysed by 3-methyl-2-oxobutanoate hydroxymethyltransferase: panB (LM1816_11732).
3. 2-Dehydropantoate <=> (R)-Pantoate. (R)-Pantoate + NADP+ <=> 2-Dehydropantoate + NADPH + H+ (R02472, EC 1.1.1.169). Catalysed by 2-dehydropantoate 2-reductase: LM1816_01237.
4. New starting compound: L-Aspartate <=> beta-Alanine. L-Aspartate <=> beta-Alanine + CO2 (R00489, EC 4.1.1.11, 4.1.1.15). Catalysed by aspartate 1-decarboxylase: LM1816_11717; glutamate decarboxylase: LM1816_13975, LM1816_17065.
5. (R)-Pantoate + beta-Alanine <=> Pantothenate. ATP + (R)-Pantoate + beta-Alanine <=> AMP + Diphosphate + Pantothenate (R02473, EC 6.3.2.1). Catalysed by pantoate--beta-alanine ligase: LM1816_11722.

## Coenzyme A biosynthesis, pantothenate => CoA (module M00120, complete in this genome)
1. Pantothenate <=> D-4'-Phosphopantothenate. ATP + Pantothenate <=> ADP + D-4'-Phosphopantothenate (R03018, EC 2.7.1.33). Catalysed by type I pantothenate kinase: LM1816_12952; type III pantothenate kinase: LM1816_04883.
2. D-4'-Phosphopantothenate <=> (R)-4'-Phosphopantothenoyl-L-cysteine. CTP + D-4'-Phosphopantothenate + L-Cysteine <=> CMP + Diphosphate + (R)-4'-Phosphopantothenoyl-L-cysteine (R04231, EC 6.3.2.5). Catalysed by phosphopantothenoylcysteine decarboxylase / phosphopantothenate---cysteine ligase: coaBC (LM1816_11312).
3. (R)-4'-Phosphopantothenoyl-L-cysteine <=> Pantetheine 4'-phosphate. (R)-4'-Phosphopantothenoyl-L-cysteine <=> Pantetheine 4'-phosphate + CO2 (R03269, EC 4.1.1.36). Catalysed by phosphopantothenoylcysteine decarboxylase / phosphopantothenate---cysteine ligase: coaBC.
4. Pantetheine 4'-phosphate <=> Dephospho-CoA. ATP + Pantetheine 4'-phosphate <=> Diphosphate + Dephospho-CoA (R03035, EC 2.7.7.3). Catalysed by pantetheine-phosphate adenylyltransferase: coaD (LM1816_13237).
5. Dephospho-CoA <=> CoA. ATP + Dephospho-CoA <=> ADP + CoA (R00130, EC 2.7.1.24). Catalysed by dephospho-CoA kinase: LM1816_06740.

## Molybdenum cofactor biosynthesis, GTP => molybdenum cofactor (module M00880, complete in this genome)
1. GTP <=> (8S)-3',8-Cyclo-7,8-dihydroguanosine 5'-triphosphate. GTP + S-Adenosyl-L-methionine + Reduced acceptor <=> (8S)-3',8-Cyclo-7,8-dihydroguanosine 5'-triphosphate + 5'-Deoxyadenosine + L-Methionine + Acceptor (R09394, EC 4.1.99.22). Catalysed by GTP 3',8-cyclase: moaA (LM1816_12502).
2. (8S)-3',8-Cyclo-7,8-dihydroguanosine 5'-triphosphate <=> Precursor Z. (8S)-3',8-Cyclo-7,8-dihydroguanosine 5'-triphosphate + H2O <=> Precursor Z + Diphosphate (R11372, EC 4.6.1.17). Catalysed by cyclic pyranopterin monophosphate synthase: moaC (LM1816_16205).
3. Precursor Z <=> Molybdopterin. Precursor Z + 2 Thiocarboxy-[sulfur-carrier protein] <=> Molybdopterin + 2 Sulfur-carrier protein (R09395, EC 2.8.1.12). Catalysed by molybdopterin synthase catalytic subunit: LM1816_12482.
4. Molybdopterin <=> Adenylated molybdopterin. ATP + Molybdopterin <=> Diphosphate + Adenylated molybdopterin (R09726, EC 2.7.7.75). Catalysed by molybdopterin adenylyltransferase: LM1816_12507.
5. Adenylated molybdopterin <=> Molybdoenzyme molybdenum cofactor. Adenylated molybdopterin + Molybdate <=> Molybdoenzyme molybdenum cofactor + AMP + H2O (R09735, EC 2.10.1.1). Catalysed by molybdopterin molybdotransferase: LM1816_16210.

## Adenine ribonucleotide biosynthesis, IMP => ADP,ATP (module M00049, complete in this genome)
1. IMP <=> N6-(1,2-Dicarboxyethyl)-AMP. GTP + IMP + L-Aspartate <=> GDP + Orthophosphate + N6-(1,2-Dicarboxyethyl)-AMP (R01135, EC 6.3.4.4). Catalysed by adenylosuccinate synthase: LM1816_03797.
2. N6-(1,2-Dicarboxyethyl)-AMP <=> AMP. N6-(1,2-Dicarboxyethyl)-AMP <=> Fumarate + AMP (R01083, EC 4.3.2.2). Catalysed by adenylosuccinate lyase: purB.
3. AMP <=> ADP. ATP + AMP <=> 2 ADP (R00127, EC 2.7.4.3). Catalysed by adenylate kinase: LM1816_02062.
4. ADP <=> ATP. ATP + NDP <=> ADP + Nucleoside triphosphate (R00331, EC 2.7.4.6). Catalysed by nucleoside-diphosphate kinase: LM1816_11872.

## C1-unit interconversion, prokaryotes (module M00140, complete in this genome)
1. Tetrahydrofolate <=> 5,10-Methylenetetrahydrofolate. 5,10-Methylenetetrahydrofolate + Glycine + H2O <=> Tetrahydrofolate + L-Serine (R00945, EC 2.1.2.1). Catalysed by glycine hydroxymethyltransferase: LM1816_19700.
2. 5,10-Methylenetetrahydrofolate <=> 5,10-Methenyltetrahydrofolate. 5,10-Methylenetetrahydrofolate + NADP+ <=> 5,10-Methenyltetrahydrofolate + NADPH (R01220, EC 1.5.1.5). Catalysed by methylenetetrahydrofolate dehydrogenase (NADP+) / methenyltetrahydrofolate cyclohydrolase: folD (LM1816_15487).
3. 5,10-Methenyltetrahydrofolate <=> 10-Formyltetrahydrofolate. 5,10-Methenyltetrahydrofolate + H2O <=> 10-Formyltetrahydrofolate + H+ (R01655, EC 3.5.4.9). Catalysed by methylenetetrahydrofolate dehydrogenase (NADP+) / methenyltetrahydrofolate cyclohydrolase: folD.
4. 10-Formyltetrahydrofolate <=> Tetrahydrofolate. Tetrahydrofolate + Formate + ATP <=> ADP + Orthophosphate + 10-Formyltetrahydrofolate (R00943, EC 6.3.4.3). Catalysed by formate--tetrahydrofolate ligase: LM1816_11587.

## Glycine cleavage system (module M00621, complete in this genome)
1. Glycine + Lipoylprotein <=> [Protein]-S8-aminomethyldihydrolipoyllysine + CO2 (R03425, EC 1.4.4.2). Catalysed by glycine cleavage system P protein (glycine dehydrogenase) subunit 1: LM1816_15437; glycine cleavage system P protein (glycine dehydrogenase) subunit 2: LM1816_15442.
2. [Protein]-S8-aminomethyldihydrolipoyllysine + Tetrahydrofolate <=> Dihydrolipoylprotein + 5,10-Methylenetetrahydrofolate + Ammonia (R04125, EC 2.1.2.10). Catalysed by glycine cleavage system T protein (aminomethyltransferase): gcvT (LM1816_17775).
3. Dihydrolipoylprotein <=> Lipoylprotein. Dihydrolipoylprotein + NAD+ <=> Lipoylprotein + NADH + H+ (R03815, EC 1.8.1.4). Catalysed by dihydrolipoyl dehydrogenase: lpdA (LM1816_12542), lpdA (LM1816_15547).
4. From the substrate of step 2: Glycine + Tetrahydrofolate <=> Ammonia + 5,10-Methylenetetrahydrofolate. Glycine + Tetrahydrofolate + NAD+ <=> 5,10-Methylenetetrahydrofolate + Ammonia + CO2 + NADH + H+ (R01221, EC 1.4.1.27). Catalysed by glycine cleavage system P protein (glycine dehydrogenase) subunit 1: LM1816_15437; glycine cleavage system P protein (glycine dehydrogenase) subunit 2: LM1816_15442; dihydrolipoyl dehydrogenase: lpdA; glycine cleavage system T protein (aminomethyltransferase): gcvT; glycine cleavage system H protein: gcvH (LM1816_13930).

## Leucine biosynthesis, 2-oxoisovalerate => 2-oxoisocaproate (module M00432, complete in this genome)
1. 3-Methyl-2-oxobutanoic acid + Acetyl-CoA <=> alpha-Isopropylmalate. alpha-Isopropylmalate + CoA <=> Acetyl-CoA + 3-Methyl-2-oxobutanoic acid + H2O (R01213, EC 2.3.3.13). Catalysed by 2-isopropylmalate synthase: LM1816_12157.
